One subsystem of Path2Models BMID000000141566, a genome-scale metabolic model of Mycobacterium tuberculosis RGTB327: 10 reactions and 7 genes.
The model assigns no subsystems; reactions are grouped by the KEGG pathway of their KEGG reaction, so a group may be only a fragment of its pathway. Arrows are two-way because the pipeline did not curate directions.

- H(+) + ATP + flavin mononucleotide <=> diphosphate(3-) + FAD in the intracellular. ATP:FMN adenylyltransferase (EC 2.7.7.2), encoded by MRGA327_17065. KEGG R00161.
- 3 H2O + GTP <=> 2 H(+) + diphosphate(3-) + formate + 2,5-diamino-4-hydroxy-6-(5-phosphonatoribosylamino)pyrimidine(3-) in the intracellular. GTP 7,8-8,9-dihydrolase (diphosphate-forming) (EC 3.5.4.25), encoded by MRGA327_08850 or MRGA327_11950. KEGG R00425.
- H(+) + H2O + 2,5-diamino-4-hydroxy-6-(5-phosphonatoribosylamino)pyrimidine(3-) <=> NH4(+) + 5-amino-6-(5-phospho-D-ribosylamino)uracil in the intracellular. 2,5-Diamino-6-hydroxy-4-(5-phosphoribosylamino)-pyrimidine 2-aminohydrolase (EC 3.5.4.26), encoded by MRGA327_08825. KEGG R03459.
- H(+) + 5-amino-6-(5-phospho-D-ribosylamino)uracil + NADPH <=> 5-amino-6-(5-phospho-D-ribitylamino)uracil + NADP(+) in the intracellular. 5-amino-6-(5-phosphoribitylamino)uracil:NADP+ 1'-oxidoreductase (EC 1.1.1.193), encoded by MRGA327_08825. KEGG R03458.
- H(+) + 1-deoxy-L-glycero-tetrulose 4-phosphate + formate <=> D-ribulose 5-phosphate(2-) in the intracellular. D-ribulose 5-phosphate formate-lyase (L-3,4-dihydroxybutan-2-one 4-phosphate-forming) (EC 4.1.99.12), encoded by MRGA327_08850 or MRGA327_11950. KEGG R07281.
- H(+) + flavin mononucleotide + ADP <=> riboflavin + ATP in the intracellular. ATP:riboflavin 5'-phosphotransferase (EC 2.7.1.26), encoded by MRGA327_17065. KEGG R00549.
- H(+) + riboflavin + 5-amino-6-(D-ribitylamino)uracil <=> H(+) + 2 6,7-dimethyl-8-(1-D-ribityl)lumazine in the intracellular. 6,7-Dimethyl-8-(1-D-ribityl)lumazine:6,7-dimethyl-8-(1-D-ribityl)lumazine 2,3-butanediyltransferase (EC 2.5.1.9), encoded by MRGA327_08835. KEGG R00066.
- H(+) + 6,7-dimethyl-8-(1-D-ribityl)lumazine + 2 H2O + phosphate <=> H(+) + 1-deoxy-L-glycero-tetrulose 4-phosphate + 5-amino-6-(D-ribitylamino)uracil in the intracellular. 5-amino-6-(D-ribitylamino)uracil butanedionetransferase (EC 2.5.1.78, 2.5.1.9), encoded by MRGA327_08855. KEGG R04457.
- H(+) + CDP + flavin mononucleotide <=> riboflavin + CTP(3-) in the intracellular. CTP:riboflavin 5'-phosphotransferase (EC 2.7.1.161), encoded by MRGA327_17065. KEGG R08574.
- 5,6-dimethylbenzimidazole + H2O + D-erythrose 4-phosphate(2-) <=> FMNH2 + dioxygen in the intracellular. R09083 (EC 1.14.99.40), encoded by MRGA327_01970. KEGG R09083.

Subsystem: Riboflavin metabolism